Cardiolipin Biosynthesis CL(i-15:0/i-16:0/i-21:0/23:0) (SMP0449325)

Organism: Homo sapiens
Category: Metabolite Pathway / Metabolic

Summary:
Cardiolipin (CL) is an important component of the inner mitochondrial membrane where it constitutes about 20% of the total lipid composition. It is essential for the optimal function of numerous enzymes that are involved in mitochondrial energy metabolism (Wikipedia). Cardiolipin biosynthesis occurs mainly in the mitochondria, but there also exists an alternative synthesis route for CDP-diacylglycerol that takes place in the endoplasmic reticulum. This second route may supplement this pathway. All membrane-localized enzymes are coloured dark green in the image. First, dihydroxyacetone phosphate (or glycerone phosphate) from glycolysis is used by the cytosolic enzyme glycerol-3-phosphate dehydrogenase [NAD(+)] to synthesize sn-glycerol 3-phosphate. Second, the mitochondrial outer membrane enzyme glycerol-3-phosphate acyltransferase esterifies an acyl-group to the sn-1 position of sn-glycerol 3-phosphate to form 1-acyl-sn-glycerol 3-phosphate (lysophosphatidic acid or LPA). Third, the enzyme 1-acyl-sn-glycerol-3-phosphate acyltransferase converts LPA into phosphatidic acid (PA or 1,2-diacyl-sn-glycerol 3-phosphate) by esterifying an acyl-group to the sn-2 position of the glycerol backbone. PA is then transferred to the inner mitochondrial membrane to continue cardiolipin synthesis. Fourth, magnesium-dependent phosphatidate cytidylyltransferase catalyzes the conversion of PA into CDP-diacylglycerol. Fifth, CDP-diacylglycerol--glycerol-3-phosphate 3-phosphatidyltransferase synthesizes phosphatidylglycerophosphate (PGP). Sixth, phosphatidylglycerophosphatase and protein-tyrosine phosphatase dephosphorylates PGP to form phosphatidylglycerol (PG). Last, cardiolipin synthase catalyzes the synthesis of cardiolipin by transferring a phosphatidyl group from a second CDP-diacylglycerol to PG. It requires a divalent metal cation cofactor.

References:
PMID 16678169, PMID 21173190, PMID 22409430, PMID 18238778, PMID 16460752, PMID 24549054, PMID 7772607, PMID 14702039, PMID 17974005